Path2Models BMID000000142671: Thiamine metabolism
Organism: Bacillus subtilis BEST7613
15 reactions and 21 genes.
The model assigns no subsystems; reactions are grouped by the KEGG pathway of their KEGG reaction, so a group may be only a fragment of its pathway. Arrows are two-way because the pipeline did not curate directions.

1. ATP:thiamine-diphosphate phosphotransferase (MNXR55955_i), EC 2.7.4.15, 2.7.6.2
   Thiamin triphosphate + ADP <=> ATP + Thiamine diphosphate  (intracellular)
   Genes: BEST7613_3296

2. ATP:thiamin-phosphate phosphotransferase (MNXR55959_i), EC 2.7.4.16
   ATP + thiamine(1+) monophosphate(2-) <=> ADP + Thiamine diphosphate  (intracellular)
   Genes: BEST7613_0580 or BEST7613_1578

3. ATP:thiamine diphosphotransferase (MNXR59170_i), EC 2.7.6.2
   H(+) + AMP + Thiamine diphosphate <=> ATP + Thiamine  (intracellular)
   Genes: BEST7613_3296

4. Thiamin hydrolase (MNXR59331_i), EC 3.5.99.2
   H2O + Thiamine <=> H(+) + 4-amino-5-hydroxymethyl-2-methylpyrimidine + 5-(2-hydroxyethyl)-4-methylthiazole  (intracellular)
   Genes: BEST7613_1155

5. R03472 (MNXR15334_i)
   4-amino-5-hydroxymethyl-2-methylpyrimidine <=> 5-amino-1-(5-phosphonato-D-ribosyl)imidazol-3-ium  (intracellular)
   Genes: BEST7613_0869 or BEST7613_4817

6. ATP:4-amino-5-hydroxymethyl-2-methylpyrimidine 5-phosphotransferase (MNXR2985_i), EC 2.7.1.49
   H(+) + ADP + 4-amino-2-methyl-5-phosphonatomethylpyrimidine(2-) <=> ATP + 4-amino-5-hydroxymethyl-2-methylpyrimidine  (intracellular)
   Genes: BEST7613_1161

7. ATP:4-methyl-5-(2-hydroxyethyl)-thiazole 2-phosphotransferase (MNXR2946_i), EC 2.7.1.50
   H(+) + ADP + 4-methyl-5-(2-phosphonatooxyethyl)thiazole(2-) <=> ATP + 5-(2-hydroxyethyl)-4-methylthiazole  (intracellular)
   Genes: BEST7613_6982

8. Thiamin diphosphate phosphohydrolase (MNXR55934_i), EC 3.6.1.15
   H2O + Thiamine diphosphate <=> H(+) + thiamine(1+) monophosphate(2-) + phosphate  (intracellular)
   Genes: BEST7613_0580 or BEST7613_1578

9. 2-methyl-4-amino-5-hydroxymethylpyrimidine-diphosphate:4-methyl-5-(2-phosphoethyl)-thiazole 2-methyl-4-aminopyridine-5-methenyltransferase (MNXR55960_i), EC 2.5.1.3
   H(+) + 2-Methyl-4-amino-5-hydroxymethylpyrimidine diphosphate + 4-methyl-5-(2-phosphonatooxyethyl)thiazole(2-) <=> diphosphate(3-) + thiamine(1+) monophosphate(2-)  (intracellular)
   Genes: BEST7613_1765 or BEST7613_6981

10. Thiamin-triphosphate phosphohydrolase (MNXR55944_i), EC 3.6.1.28
   Thiamin triphosphate + H2O <=> H(+) + Thiamine diphosphate + phosphate  (intracellular)
   Genes: BEST7613_3296

11. glycine oxidase (MNXR17317_i), EC 1.4.3.19
   2-iminoacetate <=> glycine  (intracellular)
   Genes: BEST7613_1157

12. L-cysteine:[ThiI] sulfurtransferase (MNXR48815_i), EC 2.8.1.7
   L-cysteine zwitterion + [Enzyme]-cysteine <=> L-alanine zwitterion + [Enzyme]-S-sulfanylcysteine  (intracellular)
   Genes: BEST7613_1448 or BEST7613_4253 or BEST7613_4292 or BEST7613_4928 or BEST7613_5279 or BEST7613_5620 or BEST7613_6409

13. R07461 (MNXR17315_i)
   [Enzyme]-S-sulfanylcysteine + C15813 <=> C15814  (intracellular)
   Genes: BEST7613_5278

14. ATP:4-amino-2-methyl-5-phosphomethylpyrimidine phosphotransferase (MNXR55840_i), EC 2.7.4.7
   2-Methyl-4-amino-5-hydroxymethylpyrimidine diphosphate + ADP <=> ATP + 4-amino-2-methyl-5-phosphonatomethylpyrimidine(2-)  (intracellular)
   Genes: BEST7613_1161

15. 1-Deoxy-D-xylulose-5-phosphate pyruvate-lyase (carboxylating) (MNXR1819_i), EC 2.2.1.7
   H(+) + pyruvate + D-glyceraldehyde 3-phosphate <=> CO(2) + 1-deoxy-D-xylulose 5-phosphate(2-)  (intracellular)
   Genes: BEST7613_1874 or BEST7613_3981

Genes: BEST7613_3296, BEST7613_0580, BEST7613_1578, BEST7613_1155, BEST7613_1157, BEST7613_5278, BEST7613_1448, BEST7613_4253, BEST7613_4292, BEST7613_4928, BEST7613_5279, BEST7613_5620, BEST7613_6409, BEST7613_0869, BEST7613_4817, BEST7613_6982, BEST7613_1161, BEST7613_1765, BEST7613_6981, BEST7613_1874, BEST7613_3981